KBase model GCF_001558255.1: Galactose metabolism
Organism: Grimontia hollisae
4 reactions and 8 genes.
The model file names no subsystems; reactions are grouped by the subsystem or pathway that their identifiers have in BiGG, VMH, KEGG or MetaCyc, so a group may be only a fragment of its pathway.

reaction | equation | compartment | EC | gene rule | PMID
rxn02314_c0: ATP:D-tagatose-6-phosphate 1-phosphotransferase | ATP + D-Tagatose 6-phosphate <-> ADP + H+ + D-Tagatose 1,6-biphosphate | cytosol | 2.7.1.11, 2.7.1.144, 2.7.1.56 | AL542_RS17135 or rpmE [AL542_RS08595] | -
rxn00214_c0: UDPglucose 4-epimerase | UDP-glucose <-> UDP-galactose | cytosol | 5.1.3.2 | AL542_RS16015 and AL542_RS04965 and AL542_RS17425 and AL542_RS03245 | -
rxn00355_c0: UTP:alpha-D-galactose-1-phosphate uridylyltransferase | UTP + D-Galactose 1-phosphate <-> PPi + UDP-galactose | cytosol | 2.7.7.10 | AL542_RS16020 | -
rxn00808_c0: ATP:D-galactose 1-phosphotransferase | ATP + Galactose <-> ADP + H+ + D-Galactose 1-phosphate | cytosol | 2.7.1.6 | AL542_RS16025 | -

Genes: AL542_RS17135, rpmE, AL542_RS16015, AL542_RS04965, AL542_RS17425, AL542_RS03245, AL542_RS16020, AL542_RS16025